Cardiolipin Biosynthesis CL(i-13:0/i-24:0/a-17:0/a-15:0) (SMP0060558, PW061508)

Organism: Homo sapiens
Category: Metabolite Pathway / Disease

Description:
Cardiolipin (CL) is an important component of the inner mitochondrial membrane where it constitutes about 20% of the total lipid composition. It is essential for the optimal function of numerous enzymes that are involved in mitochondrial energy metabolism. (Wikipedia) Cardiolipin biosynthesis occurs mainly in the mitochondria, but there also exists an alternative synthesis route for CDP-diacylglycerol that takes place in the endoplasmic reticulum. This second route may supplement this pathway. All membrane-localized enzymes are coloured dark green in the image. First, dihydroxyacetone phosphate (or glycerone phosphate) from glycolysis is used by the cytosolic enzyme glycerol-3-phosphate dehydrogenase [NAD(+)] to synthesize sn-glycerol 3-phosphate. Second, the mitochondrial outer membrane enzyme glycerol-3-phosphate acyltransferase esterifies an acyl-group to the sn-1 position of sn-glycerol 3-phosphate to form 1-acyl-sn-glycerol 3-phosphate (lysophosphatidic acid or LPA). Third, the enzyme 1-acyl-sn-glycerol-3-phosphate acyltransferase converts LPA into phosphatidic acid (PA or 1,2-diacyl-sn-glycerol 3-phosphate) by esterifying an acyl-group to the sn-2 position of the glycerol backbone. PA is then transferred to the inner mitochondrial membrane to continue cardiolipin synthesis. Fourth, magnesium-dependent phosphatidate cytidylyltransferase catalyzes the conversion of PA into CDP-diacylglycerol. Fifth, CDP-diacylglycerol--glycerol-3-phosphate 3-phosphatidyltransferase synthesizes phosphatidylglycerophosphate (PGP). Sixth, phosphatidylglycerophosphatase and protein-tyrosine phosphatase dephosphorylates PGP to form phosphatidylglycerol (PG). Last, cardiolipin synthase catalyzes the synthesis of cardiolipin by transferring a phosphatidyl group from a second CDP-diacylglycerol to PG. It requires a divalent metal cation cofactor. Newly synthesized cardiolipins undergo remodeling, a process carried out by the enzyme tafazzin. A mutated tafazzin gene disrupts this post-synthetic remodeling and causes Barth syndrome (BTHS), an X-linked human disease (PMID: 16973164). BTHS patients seem to lack acyl specificity and consequently, many potential cardiolipin species can exist (PMID: 16226238).

Proteins:
Phosphatidate cytidylyltransferase 2 (CDS2, O95674); Cardiolipin synthase (CRLS1, Q9UJA2); CDP-diacylglycerol--glycerol-3-phosphate 3-phosphatidyltransferase, mitochondrial (PGS1, Q32NB8); Glycerol-3-phosphate acyltransferase 1, mitochondrial (GPAM, Q9HCL2); Glycerol-3-phosphate dehydrogenase [NAD(+)], cytoplasmic (GPD1, P21695); Phosphatidylglycerophosphatase and protein-tyrosine phosphatase 1 (PTPMT1, Q8WUK0); 1-acyl-sn-glycerol-3-phosphate acyltransferase epsilon (AGPAT5, Q9NUQ2)

Metabolites:
CDP-DG(a-17:0/a-15:0); CDP-DG(i-13:0/i-24:0); CL(i-13:0/i-24:0/a-17:0/a-15:0); Coenzyme A; Cytidine monophosphate; Cytidine triphosphate; Dihydroxyacetone phosphate; Glycerol 3-phosphate; Hydrogen Ion; Isotetracosanoyl-CoA; Isotridecanoyl-CoA; LPA(i-13:0/0:0); NAD; NADH; PA(i-13:0/i-24:0); PG(i-13:0/i-24:0); PGP(i-13:0/i-24:0); Phosphate; Pyrophosphate; Water

Reactions and transport:
1. NADH + Dihydroxyacetone phosphate + Hydrogen Ion => NAD + Glycerol 3-phosphate; catalysed by Glycerol-3-phosphate dehydrogenase [NAD(+)], cytoplasmic (GPD1)
2. Isotridecanoyl-CoA + Glycerol 3-phosphate => Coenzyme A + LPA(i-13:0/0:0); catalysed by Glycerol-3-phosphate acyltransferase 1, mitochondrial (GPAM)
3. Isotetracosanoyl-CoA + LPA(i-13:0/0:0) => Coenzyme A + PA(i-13:0/i-24:0); catalysed by 1-acyl-sn-glycerol-3-phosphate acyltransferase epsilon (AGPAT5)
4. Cytidine triphosphate + PA(i-13:0/i-24:0) => CDP-DG(i-13:0/i-24:0) + Pyrophosphate; catalysed by Phosphatidate cytidylyltransferase 2 (CDS2); EC 2.7.7.41
5. CDP-DG(i-13:0/i-24:0) + Glycerol 3-phosphate => Cytidine monophosphate + PGP(i-13:0/i-24:0); catalysed by CDP-diacylglycerol--glycerol-3-phosphate 3-phosphatidyltransferase, mitochondrial (PGS1); EC 2.7.8.5
6. Water + PGP(i-13:0/i-24:0) => PG(i-13:0/i-24:0) + Phosphate; catalysed by Phosphatidylglycerophosphatase and protein-tyrosine phosphatase 1 (PTPMT1)
7. CDP-DG(a-17:0/a-15:0) + PG(i-13:0/i-24:0) => Cytidine monophosphate + CL(i-13:0/i-24:0/a-17:0/a-15:0); catalysed by Cardiolipin synthase (CRLS1)

Linked pathways:
Glycolysis via Dihydroxyacetone phosphate

References:
PMID 16678169, PMID 21173190, PMID 22409430, PMID 18238778, PMID 16460752, PMID 24549054, PMID 7772607, PMID 14702039, PMID 17974005